A KEGG organism pathway
Organism: Agrococcus sp. Marseille-Q4369 (Prokaryotes > Bacteria > Actinomycetota > Agrococcus)
Projected from a reference pathway through KEGG orthologs, so not all of it need apply to this organism.

Reactions
  Hydrogen sulfide => L-Cysteine. O-Acetyl-L-serine + Hydrogen sulfide <=> L-Cysteine + Acetate (R00897, EC 2.5.1.47). Catalysed by cysteine synthase: cysK (JSQ78_04930).

Name of this pathway: Sulfur cycle - Agrococcus sp. Marseille-Q4369
KEGG pathway agro01320
Class: Pathway map

Modules complete in this genome
  Cysteine biosynthesis, serine => cysteine (M00021)
